Pyruvate metabolism in an organism or community that the file does not name
Subsystem of TBE6-bin-05_model_KBase_model (celawson87/reverseEcology), a genome-scale metabolic model of an organism or community that the file does not name. It holds 7 reactions and 8 genes.
The model file names no subsystems; reactions are grouped by the subsystem or pathway that their identifiers have in BiGG, VMH, KEGG or MetaCyc, so a group may be only a fragment of its pathway.

- Phosphate + Oxaloacetate + H+ <-> H2O + CO2 + Phosphoenolpyruvate in the cytosol_0. phosphate oxaloacetate carboxy lyase adding phosphatephosphoenolpyruvate forming (EC 4.1.1.31), encoded by TBE6-bin-05.genome.CDS.1900.
- ATP + Phosphate + Pyruvate <-> PPi + AMP + Phosphoenolpyruvate + 2 H+ in the cytosol_0. ATP pyruvate phosphate phosphotransferase (EC 2.7.9.1), encoded by TBE6-bin-05.genome.CDS.2032.
- H2O + NAD + L-Lactaldehyde <-> NADH + 2 H+ + L-Lactate in the cytosol_0. (S)-lactaldehyde:NAD+ oxidoreductase (EC 1.2.1.-, 1.2.1.21, 1.2.1.22), encoded by (TBE6-bin-05.genome.CDS.2050) and (TBE6-bin-05.genome.CDS.2050).
- 2 Cytochrome c3+ + L-Lactate <-> Pyruvate + 2 H+ + 2 Cytochrome c2+ in the cytosol_0. (S)-Lactate:ferricytochrome-c 2-oxidoreductase (EC 1.1.2.3), encoded by TBE6-bin-05.genome.CDS.2047 or TBE6-bin-05.genome.CDS.2020.
- L-Lactate <-> Formate + Acetaldehyde in the cytosol_0. S lactate acetaldehyde lyase formate forming (EC 4.1.2.36), encoded by TBE6-bin-05.genome.CDS.2181.
- NADP + L-Malate -> NADPH + CO2 + Pyruvate in the cytosol_0. (S)-Malate:NADP+ oxidoreductase(oxaloacetate-decarboxylating) (EC 1.1.1.40), encoded by TBE6-bin-05.genome.CDS.1686.
- H2O + (R)-S-Lactoylglutathione -> GSH + H+ + D-Lactate in the cytosol_0. S Lactoylglutathione hydrolase (EC 3.1.2.6), encoded by TBE6-bin-05.genome.CDS.2837.

Genes: TBE6-bin-05.genome.CDS.1900, TBE6-bin-05.genome.CDS.2047, TBE6-bin-05.genome.CDS.2020, TBE6-bin-05.genome.CDS.2050, TBE6-bin-05.genome.CDS.2032, TBE6-bin-05.genome.CDS.1686, TBE6-bin-05.genome.CDS.2181, TBE6-bin-05.genome.CDS.2837